Path2Models BMID000000142182: Biosynthesis of type II polyketide products
Organism: Mesorhizobium australicum (strain LMG 24608 / HAMBI 3006 / WSM2073)
1 reaction and 1 gene.
The model assigns no subsystems; reactions are grouped by the KEGG pathway of their KEGG reaction, so a group may be only a fragment of its pathway. Arrows are two-way because the pipeline did not curate directions.

1. FMNH2:NAD+ oxidoreductase (MNXR55427_i), EC 1.5.1.-, 1.5.1.29, 1.5.1.39, 1.5.1.41, 1.5.1.42
   2 H(+) + NADH(2-) + flavin mononucleotide <-> FMNH2 + NAD(+)  (intracellular)
   Genes: msuE